One subsystem of 1386968.3 (emmamglass/PATHGENN), a genome-scale metabolic model of Francisella tularensis subsp. novicida PA10-7858: 6 reactions and 6 genes.
The model file names no subsystems; reactions are grouped by the subsystem or pathway that their identifiers have in BiGG, VMH, KEGG or MetaCyc, so a group may be only a fragment of its pathway.
Gene identifiers with a prefix, such as ftn:FTN_0730, appear to be sequence matches in KEGG and can belong to other species.

reaction | equation | compartment | EC | gene rule | PMID
ATP:propanoate adenyltransferase | Propionate + ATP → Propionyladenylate + PPi | cytosol | 6.2.1.1, 6.2.1.17 | ftn:FTN_0730 | -
Propionyladenylate:Coa Propionyltransferase | CoA + Propionyladenylate ⇌ AMP + H+ + Propionyl-CoA | cytosol | 6.2.1.1, 6.2.1.17 | ftn:FTN_0730 | -
PTAALT-RXN | Propionyl-CoA + Phosphate ⇌ CoA + Propionyl phosphate | cytosol | 2.3.1.-, 2.3.1.222, 2.3.1.8 | ftn:FTN_0126 | -
ATP:propanoate phosphotransferase | ATP + Propionate ⇌ ADP + Propionyl phosphate | cytosol | 2.7.2.1, 2.7.2.15 | fcf:FNFX1_0118 or achr:C2U31_11105 | -
1-Aminocyclopropane-1-Carboxylate Deaminase | 1-Aminocyclopropane-1-carboxylate + H2O ⇌ 2-Oxobutyrate + NH3 | cytosol | 3.5.99.7, 4.1.99.4- | fcf:FNFX1_1131 | -
R02528 | NADPH + H+ + 2-Oxopropanal ⇌ Acetol + NADP | cytosol | 1.1.1.- | ftn:FTN_0989 | -

Genes: ftn:FTN_0126, ftn:FTN_0730, fcf:FNFX1_0118, achr:C2U31_11105, fcf:FNFX1_1131, ftn:FTN_0989

Subsystem: Propanoate metabolism